Ascorbate and aldarate metabolism in Francisella tularensis subsp. novicida
Subsystem of 264.27 (emmamglass/PATHGENN), a genome-scale metabolic model of Francisella tularensis subsp. novicida. It holds 5 reactions and 5 genes.
The model file names no subsystems; reactions are grouped by the subsystem or pathway that their identifiers have in BiGG, VMH, KEGG or MetaCyc, so a group may be only a fragment of its pathway.
The model names genes by KEGG entries, such as gmr:GmarT_39380. These are probably homologs, not this organism's own genes.

- L-Gulonolactone + H2O <-> Gulonate + H+ in the cytosol. L-Gulono-1,4-lactone lactonohydrolase (EC 3.1.1.17, 3.1.1.25), encoded by gmr:GmarT_39380.
- O2 + L-Inositol -> Glucuronate + H2O + H+ in the cytosol. Myo-inositol oxygenase (EC 1.13.99.1), encoded by fcf:FNFX1_0912.
- L-Ascorbate 6-phosphate + H2O <-> 3-keto-L-gulonate-6-phosphate in the cytosol. L-ascorbate 6-phosphate lactonase (EC 3.1.1.-), encoded by aar:Acear_0951.
- Glucurone + 2 H2O + NAD <-> D-Glucarate + NADH + 3 H+ in the cytosol. D-Glucuronolactone:NAD+ oxidoreductase (EC 1.2.1.3), encoded by ftn:FTN_0963.
- L-Galactose + NAD <-> L-Galactono-1,4-lactone + NADH + H+ in the cytosol. L-Galactose:Nad+ 1-Oxidoreductase (EC 1.1.1.122, 1.1.1.316), encoded by add:HUW48_23360.

Genes: gmr:GmarT_39380, fcf:FNFX1_0912, aar:Acear_0951, ftn:FTN_0963, add:HUW48_23360